Cardiolipin Biosynthesis CL(14:0/18:1(11Z)/18:3(9Z,12Z,15Z)/20:1(11Z)) (SMP0096832, PW097855)

Organism: Drosophila melanogaster
Category: Metabolite Pathway / Metabolic

Description
Cardiolipin (CL) is an important component of the inner mitochondrial membrane where it constitutes about 20% of the total lipid composition. It is essential for the optimal function of numerous enzymes that are involved in mitochondrial energy metabolism (Wikipedia). Cardiolipin biosynthesis occurs mainly in the mitochondria, but there also exists an alternative synthesis route for CDP-diacylglycerol that takes place in the endoplasmic reticulum. This second route may supplement this pathway. All membrane-localized enzymes are coloured dark green in the image. First, dihydroxyacetone phosphate (or glycerone phosphate) from glycolysis is used by the cytosolic enzyme glycerol-3-phosphate dehydrogenase [NAD(+)] to synthesize sn-glycerol 3-phosphate. Second, the mitochondrial outer membrane enzyme glycerol-3-phosphate acyltransferase esterifies an acyl-group to the sn-1 position of sn-glycerol 3-phosphate to form 1-acyl-sn-glycerol 3-phosphate (lysophosphatidic acid or LPA). Third, the enzyme 1-acyl-sn-glycerol-3-phosphate acyltransferase converts LPA into phosphatidic acid (PA or 1,2-diacyl-sn-glycerol 3-phosphate) by esterifying an acyl-group to the sn-2 position of the glycerol backbone. PA is then transferred to the inner mitochondrial membrane to continue cardiolipin synthesis. Fourth, magnesium-dependent phosphatidate cytidylyltransferase catalyzes the conversion of PA into CDP-diacylglycerol. Fifth, CDP-diacylglycerol--glycerol-3-phosphate 3-phosphatidyltransferase synthesizes phosphatidylglycerophosphate (PGP). Sixth, phosphatidylglycerophosphatase and protein-tyrosine phosphatase dephosphorylates PGP to form phosphatidylglycerol (PG). Last, cardiolipin synthase catalyzes the synthesis of cardiolipin by transferring a phosphatidyl group from a second CDP-diacylglycerol to PG. It requires a divalent metal cation cofactor.

Steps
1. NADH + Dihydroxyacetone phosphate + Hydrogen Ion => NAD + Glycerol 3-phosphate; catalysed by Glycerol-3-phosphate dehydrogenase [NAD(+)], cytoplasmic (Gpdh)
2. Tetradecanoyl-CoA + Glycerol 3-phosphate => Coenzyme A + LPA(14:0/0:0); catalysed by BcDNA.GH07066 (mino)
3. LPA(14:0/0:0) + cis-Vaccenoyl-CoA => Coenzyme A + PA(14:0/18:1(11Z)); catalysed by 1-acyl-sn-glycerol-3-phosphate acyltransferase (Agpat1)
4. Transport: PA(14:0/18:1(11Z)) [Mitochondrial Outer Membrane] => PA(14:0/18:1(11Z)) [Mitochondrial Inner Membrane]
5. Cytidine triphosphate + PA(14:0/18:1(11Z)) => CDP-DG(14:0/18:1(11Z)) + Pyrophosphate; catalysed by Phosphatidate cytidylyltransferase (CdsA-RA); EC 2.7.7.41
6. CDP-DG(14:0/18:1(11Z)) + Glycerol 3-phosphate => Cytidine monophosphate + PGP(14:0/18:1(11Z)); catalysed by CDP-diacylglycerol--glycerol-3-phosphate 3-phosphatidyltransferase (PL D); EC 2.7.8.5
7. Water + PGP(14:0/18:1(11Z)) => Phosphate + PG(14:0/18:1(11Z)); catalysed by Phosphatidylglycerophosphatase and protein-tyrosine phosphatase 1 (PTPMT1)
8. CDP-DG(18:3(9Z,12Z,15Z)/20:1(11Z)) + PG(14:0/18:1(11Z)) => Cytidine monophosphate + CL(14:0/18:1(11Z)/18:3(9Z,12Z,15Z)/20:1(11Z)); catalysed by Probable cardiolipin synthase (CMP-forming) (CLS)

Linked pathways
Glycolysis via Dihydroxyacetone phosphate

Proteins
Phosphatidate cytidylyltransferase (CdsA-RA, B6IDT4); BcDNA.GH07066 (mino, Q9Y137); 1-acyl-sn-glycerol-3-phosphate acyltransferase (Agpat1, Q9VYJ4); Glycerol-3-phosphate dehydrogenase [NAD(+)], cytoplasmic (Gpdh, Q9VML0); CDP-diacylglycerol--glycerol-3-phosphate 3-phosphatidyltransferase (PL D, Q9VE36); Phosphatidylglycerophosphatase and protein-tyrosine phosphatase 1 (PTPMT1, Q9VCI6); Probable cardiolipin synthase (CMP-forming) (CLS, Q9VBN4)

Metabolites
CDP-DG(14:0/18:1(11Z)); CDP-DG(18:3(9Z,12Z,15Z)/20:1(11Z)); CL(14:0/18:1(11Z)/18:3(9Z,12Z,15Z)/20:1(11Z)); Coenzyme A; Cytidine monophosphate; Cytidine triphosphate; Dihydroxyacetone phosphate; Glycerol 3-phosphate; Hydrogen Ion; LPA(14:0/0:0); NAD; NADH; PA(14:0/18:1(11Z)); PG(14:0/18:1(11Z)); PGP(14:0/18:1(11Z)); Phosphate; Pyrophosphate; Tetradecanoyl-CoA; Water; cis-Vaccenoyl-CoA

References
PMID 21676256, PMID 22409430, PMID 21985965, PMID 10731132, PMID 12537568, PMID 12537572